A KEGG organism pathway
Organism: Cylindrospermopsis curvispora (Prokaryotes > Bacteria > Cyanobacteriota > Raphidiopsis)
Projected from a reference pathway through KEGG orthologs, so not all of it need apply to this organism.
Only part of this genome's gene assignments is listed here.

Reactions:
  Acetaldehyde => Acetyl-CoA. Acetaldehyde + CoA + NAD+ <=> Acetyl-CoA + NADH + H+ (R00228, EC 1.2.1.10). Catalysed by acetaldehyde dehydrogenase / alcohol dehydrogenase: adhE (IAR63_06235).
  Phenol => 4-Hydroxybenzoate. 4-Hydroxybenzoate <=> Phenol + CO2 (R01238, EC 4.1.1.61). Catalysed by flavin prenyltransferase: IAR63_15975.
  1-Hydroxymethylnaphthalene => 1-Naphthaldehyde. 1-Hydroxymethylnaphthalene + NAD+ <=> 1-Naphthaldehyde + NADH + H+ (R06917, EC 1.1.1.1). Catalysed by acetaldehyde dehydrogenase / alcohol dehydrogenase: adhE.
  (2-Naphthyl)methanol => 2-Naphthaldehyde. (2-Naphthyl)methanol + NAD+ <=> 2-Naphthaldehyde + NADH + H+ (R06927, EC 1.1.1.1). Catalysed by acetaldehyde dehydrogenase / alcohol dehydrogenase: adhE.

This pathway is Degradation of aromatic compounds - Cylindrospermopsis curvispora.
KEGG pathway ccur01220
Class: Pathway map

Microorganisms are known to be capable of degrading diverse chemical substances including man-made chemicals in the environment that are mostly aromatic compounds. This diagram illustrates combination patterns of reaction modules for biodegradation of aromatic compounds, consisting of three main types of ring dihydroxylation modules, followed by meta- or ortho-cleavage modules, together with an optional preprocessing module for converting methyl group to carboxyl group on the aromatic ring.
